Path2Models BMID000000140514: Butanoate metabolism
Organism: Exiguobacterium sibiricum (strain DSM 17290 / JCM 13490 / 255-15)
17 reactions and 27 genes.
The model assigns no subsystems; reactions are grouped by the KEGG pathway of their KEGG reaction, so a group may be only a fragment of its pathway. Arrows are two-way because the pipeline did not curate directions.

- ATP + butyrate ⇌ butanoyl phosphate(2-) + ADP in the intracellular. ATP:butanoate 1-phosphotransferase (EC 2.7.2.7), encoded by buk.
- CoA + butanoyl phosphate(2-) ⇌ butanoyl-CoA + phosphate in the intracellular. butanoyl-CoA:phosphate butanoyltransferase (EC 2.3.1.19), encoded by yqiS.
- H(+) + NADH(2-) + butanoyl-CoA ⇌ butanal + CoA + NAD(+) in the intracellular. butanal:NAD+ oxidoreductase (CoA-acylating) (EC 1.2.1.10, 1.2.1.57), encoded by adhE.
- H(+) + NADH(2-) + butanal ⇌ butan-1-ol + NAD(+) in the intracellular. R03544 (EC 1.1.1.-), encoded by EXIG_RS11680.
- H(+) + butanal + NADPH ⇌ butan-1-ol + NADP(+) in the intracellular. R03545 (EC 1.1.1.-), encoded by EXIG_RS11680.
- 2 H(+) + succinate(2-) + NADPH ⇌ 4-oxobutanoate + H2O + NADP(+) in the intracellular. Succinate-semialdehyde:NADP+ oxidoreductase (EC 1.2.1.16, 1.2.1.79), encoded by EXIG_RS01555 or EXIG_RS07600.
- H(+) + acetoacetyl-CoA(4-) + NADPH ⇌ (S)-3-hydroxybutanoyl-CoA(4-) + NADP(+) in the intracellular. (S)-3-Hydroxybutanoyl-CoA:NADP+ oxidoreductase (EC 1.1.1.157, 1.1.1.35), encoded by EXIG_RS02210 or EXIG_RS11995.
- H(+) + NADH(2-) + acetoacetyl-CoA(4-) ⇌ (S)-3-hydroxybutanoyl-CoA(4-) + NAD(+) in the intracellular. (S)-3-Hydroxybutanoyl-CoA:NAD+ oxidoreductase (EC 1.1.1.157, 1.1.1.211, 1.1.1.35), encoded by EXIG_RS11995 or EXIG_RS02210.
- (R)-3-hydroxybutanoate + NAD(+) ⇌ H(+) + NADH(2-) + acetoacetate in the intracellular. (R)-3-Hydroxybutanoate:NAD+ oxidoreductase (EC 1.1.1.30), encoded by EXIG_RS06180.
- acetoacetate + succinyl-CoA(5-) ⇌ acetoacetyl-CoA(4-) + succinate(2-) in the intracellular. succinyl-CoA:acetoacetate CoA-transferase (EC 2.8.3.5), encoded by EXIG_RS06170 or EXIG_RS06175.
- CoA + acetoacetyl-CoA(4-) ⇌ 2 acetyl-CoA(4-) in the intracellular. Acetyl-CoA:acetyl-CoA C-acetyltransferase (EC 2.3.1.16, 2.3.1.9), encoded by EXIG_RS02215 or EXIG_RS06185.
- CoA + pyruvate ⇌ acetyl-CoA(4-) + formate in the intracellular. Acetyl-CoA:formate C-acetyltransferase (EC 1.97.1.4, 2.3.1.54), encoded by pflB or EXIG_RS02140 or EXIG_RS02145 or EXIG_RS02150 or pdhA or lpdA or lpdA or EXIG_RS10285 or EXIG_RS10290 or pdhA.
- H(+) + CO(2) + reduced ferredoxin + acetyl-CoA(4-) ⇌ CoA + oxidized ferredoxin + pyruvate in the intracellular. pyruvate:ferredoxin 2-oxidoreductase (CoA-acetylating) (EC 1.2.7.-, 1.2.7.1), encoded by EXIG_RS02140 or EXIG_RS02145 or EXIG_RS02150 or pdhA or pflB or lpdA or lpdA or EXIG_RS10285 or EXIG_RS10290 or pdhA.
- H(+) + 2 pyruvate ⇌ CO(2) + 2-acetyllactate in the intracellular. pyruvate:pyruvate acetaldehydetransferase (decarboxylating) (EC 2.2.1.6, 4.1.3.18), encoded by EXIG_RS01550 or alsS.
- H(+) + 2-acetyllactate ⇌ CO(2) + (R)-acetoin in the intracellular. 2-Acetolactate carboxy-lyase (EC 4.1.1.5), encoded by budA.
- 2 H(+) + NADH(2-) + succinate(2-) ⇌ 4-oxobutanoate + H2O + NAD(+) in the intracellular. Succinate-semialdehyde:NAD+ oxidoreductase (EC 1.2.1.16, 1.2.1.24), encoded by EXIG_RS01555 or EXIG_RS07600.
- succinate(2-) + Ubiquinone ⇌ Ubiquinol + fumarate(2-) in the intracellular. Succinate:ubiquinone oxidoreductase (EC 1.3.5.1), encoded by sdhB or sdhA or EXIG_RS11020.

Genes: EXIG_RS11995, EXIG_RS02210, EXIG_RS02215, EXIG_RS06185, EXIG_RS06180, EXIG_RS06170, EXIG_RS06175, EXIG_RS01555, EXIG_RS07600, EXIG_RS01550, alsS, pflB, EXIG_RS02140, EXIG_RS02145, EXIG_RS02150, pdhA, lpdA, EXIG_RS10285, EXIG_RS10290, yqiS, adhE, EXIG_RS11680, buk, budA, sdhB, sdhA, EXIG_RS11020